One subsystem of Path2Models BMID000000140376, a genome-scale metabolic model of Rickettsia rickettsii str. Arizona: 27 reactions and 23 genes.
The model assigns no subsystems; reactions are grouped by the KEGG pathway of their KEGG reaction, so a group may be only a fragment of its pathway. Arrows are two-way because the pipeline did not curate directions.

1. ATP:D-ribose-5-phosphate diphosphotransferase, EC 2.7.6.1
   H(+) + AMP + 5-phosphoribosyl diphosphate ⇌ ATP + D-ribose 5-phosphate  (intracellular)
   Genes: RPO_00725

2. 1-(5-Phosphoribosyl)-5-amino-4-carboxyimidazole:L-aspartate ligase (ADP-forming), EC 6.3.2.6
   H(+) + (2S)-2-[5-amino-1-(5-O-phosphonato-beta-D-ribosyl)imidazole-4-carboxamido]succinate + ADP + phosphate ⇌ ATP + L-aspartate(1-) + 5-amino-1-(5-phosphonato-D-ribosyl)imidazole-4-carboxylate  (intracellular)
   Genes: RPO_01660

3. ATP:ADP phosphatransferase, EC 2.4.2.12, 2.7.4.6, 3.6.4.10
   ATP + ADP ⇌ ATP + ADP  (intracellular)
   Genes: RPO_00500

4. 2'-Deoxyadenosine 5'-diphosphate:oxidized-thioredoxin 2'-oxidoreductase, EC 1.17.4.1
   thioredoxin + ADP ⇌ thioredoxin disulfide + H2O + dADP  (intracellular)
   Genes: RPO_03675 or RPO_03685

5. ATP:dADP phosphotransferase, EC 2.7.4.6
   ATP + dADP ⇌ dATP + ADP  (intracellular)
   Genes: RPO_00500

6. Deoxyadenosine 5'-triphosphate:DNA deoxynucleotidyltransferase (DNA-directed), EC 2.7.7.7
   diphosphate(3-) + DNA ⇌ dATP + DNA  (intracellular)
   Genes: RPO_01210 or RPO_01355 or RPO_03280 or RPO_06225 or RPO_06640 or RPO_06685 or RPO_07355 or RPO_07440

7. dATP:pyruvate 2-O-phosphotransferase, EC 2.7.1.40
   pyruvate + dATP ⇌ H(+) + dADP + phosphoenolpyruvate  (intracellular)
   Genes: RPO_00500

8. ATP:dAMP phosphotransferase, EC 2.7.4.11, 2.7.4.3
   dADP + ADP ⇌ ATP + dAMP  (intracellular)
   Genes: RPO_05515

9. ATP:pyruvate 2-O-phosphotransferase, EC 2.7.1.40
   pyruvate + ATP ⇌ H(+) + ADP + phosphoenolpyruvate  (intracellular)
   Genes: RPO_00500

10. GTP:pyruvate 2-O-phosphotransferase, EC 2.7.1.40
   H(+) + pyruvate + GTP ⇌ H(+) + GDP(2-) + phosphoenolpyruvate  (intracellular)
   Genes: RPO_00500

11. 2'-Deoxyguanosine 5'-diphosphate:oxidized-thioredoxin 2'-oxidoreductase, EC 1.17.4.1
   thioredoxin + GDP(2-) ⇌ thioredoxin disulfide + H2O + dGDP  (intracellular)
   Genes: RPO_03675 or RPO_03685

12. ATP:dGMP phosphotransferase, EC 2.7.4.12, 2.7.4.8
   dGDP + ADP ⇌ ATP + dGMP(2-)  (intracellular)
   Genes: RPO_06585

13. ATP:dGDP phosphotransferase, EC 2.7.4.6
   H(+) + ATP + dGDP ⇌ dGTP(3-) + ADP  (intracellular)
   Genes: RPO_00500

14. Deoxyguanosine 5'-triphosphate:DNA deoxynucleotidyltransferase (DNA-directed), EC 2.7.7.7
   diphosphate(3-) + DNA ⇌ dGTP(3-) + DNA  (intracellular)
   Genes: RPO_01210 or RPO_01355 or RPO_03280 or RPO_06225 or RPO_06640 or RPO_06685 or RPO_07355 or RPO_07440

15. dGTP triphosphohydrolase, EC 3.1.5.1
   H2O + dGTP(3-) ⇌ H(+) + triphosphate(4-) + 2'-deoxyguanosine  (intracellular)
   Genes: RPO_00555

16. dGTP:pyruvate 2-O-phosphotransferase, EC 2.7.1.40
   pyruvate + dGTP(3-) ⇌ H(+) + dGDP + phosphoenolpyruvate  (intracellular)
   Genes: RPO_00500

17. ATP:GMP phosphotransferase, EC 2.7.4.8
   H(+) + GMP(3-) + ATP ⇌ GDP(2-) + ADP  (intracellular)
   Genes: RPO_06585

18. polyribonucleotide:phosphate guanylyltransferase, EC 2.7.7.8
   A 3'-phosphopolynucleotide + phosphate ⇌ GDP(2-) + A 3'-phosphopolynucleotide  (intracellular)
   Genes: RPO_03745

19. polyribonucleotide:phosphate adenylyltransferase, EC 2.7.7.8
   A 3'-phosphopolynucleotide + phosphate ⇌ A 3'-phosphopolynucleotide + ADP  (intracellular)
   Genes: RPO_03745

20. ATP:polynucleotide adenylyltransferase, EC 2.7.7.19, 2.7.7.48, 2.7.7.6
   ATP + A 3'-phosphopolynucleotide ⇌ diphosphate(3-) + A 3'-phosphopolynucleotide  (intracellular)
   Genes: RPO_01030 or RPO_01035 or RPO_04930 or RPO_05500

21. GTP:RNA guanylyltransferase (DNA-directed), EC 2.7.7.48, 2.7.7.6
   A 3'-phosphopolynucleotide + GTP ⇌ diphosphate(3-) + A 3'-phosphopolynucleotide  (intracellular)
   Genes: RPO_01030 or RPO_01035 or RPO_04930 or RPO_05500

22. ATP:GDP phosphotransferase, EC 2.7.4.6, 2.7.4.8
   H(+) + GTP + ADP ⇌ ATP + GDP(2-)  (intracellular)
   Genes: RPO_00500

23. ATP:AMP phosphotransferase, EC 2.7.4.3
   AMP + ATP ⇌ 2 ADP  (intracellular)
   Genes: RPO_05515

24. ATP:IDP phosphotransferase, EC 2.7.4.6
   H(+) + ATP + IDP ⇌ ITP(3-) + ADP  (intracellular)
   Genes: RPO_00500

25. guanosine 3'-diphosphate 5'-triphosphate 5'-phosphohydrolase, EC 3.6.1.11, 3.6.1.40
   2 H(+) + guanosine 3',5'-bis(diphosphate) + phosphate ⇌ H(+) + guanosine 3'-diphosphate 5'-triphosphate + H2O  (intracellular)
   Genes: RPO_02225

26. ATP:dIDP phosphotransferase, EC 2.7.4.6
   dIDP + ATP ⇌ dITP + ADP  (intracellular)
   Genes: RPO_00500

27. ATP:adenylylsulfate 3'-phosphotransferase, EC 2.7.1.25
   H(+) + 3'-phosphoadenosine-5'-phosphosulfate + ADP ⇌ adenosine 5'-phosphosulfate + ATP  (intracellular)
   Genes: RPO_02265

Genes: RPO_00725, RPO_03675, RPO_03685, RPO_01660, RPO_03745, RPO_01030, RPO_01035, RPO_04930, RPO_05500, RPO_01210, RPO_01355, RPO_03280, RPO_06225, RPO_06640, RPO_06685, RPO_07355, RPO_07440, RPO_00500, RPO_05515, RPO_06585, RPO_02225, RPO_00555, RPO_02265

Subsystem: Purine metabolism